One subsystem of AGORA2 Lachnoclostridium nov ERR2221158, a genome-scale metabolic model of Lachnoclostridium nov ERR2221158, version 2.01: 11 reactions and 10 genes.
Reactions are grouped by the subsystem they have in other AGORA2 strains.

- N6-(1,2-Dicarboxyethyl)-AMP ⇌ AMP + Fumarate in the cytoplasm. adenylsuccinate lyase (EC 4.3.2.2), encoded by ERR2221158.contigs.RAST.CDS.2428.
- (S)-2-[5-Amino-1-(5-phospho-D-ribosyl)imidazole-4-carboxamido]succinate ⇌ 5-Amino-1-(5-Phospho-D-ribosyl)imidazole-4-carboxamide + Fumarate in the cytoplasm. adenylosuccinate lyase (EC 4.3.2.2), encoded by ERR2221158.contigs.RAST.CDS.2428.
- 10-Formyltetrahydrofolate + 5-Amino-1-(5-Phospho-D-ribosyl)imidazole-4-carboxamide ⇌ 5-Formamido-1-(5-phospho-D-ribosyl)imidazole-4-carboxamide + 5,6,7,8-Tetrahydrofolate in the cytoplasm. Phosphoribosylaminoimidazolecarboxamide Formyltransferase (EC 2.1.2.3), encoded by ERR2221158.contigs.RAST.CDS.1685 and ERR2221158.contigs.RAST.CDS.1685.
- H2O + IMP ⇌ 5-Formamido-1-(5-phospho-D-ribosyl)imidazole-4-carboxamide in the cytoplasm. IMP Cyclohydrolase (EC 2.1.2.3, 3.5.4.10), encoded by ERR2221158.contigs.RAST.CDS.1685 and ERR2221158.contigs.RAST.CDS.1685.
- L-glutamine + H2O + 5-Phospho-alpha-D-ribose 1-diphosphate → L-glutamate + Diphosphate + 5-Phospho-beta-D-ribosylamine in the cytoplasm. Glutamine Phosphoribosyldiphosphate Amidotransferase (EC 2.4.2.14), encoded by ERR2221158.contigs.RAST.CDS.1148 or ERR2221158.contigs.RAST.CDS.2429.
- ATP + Glycine + 5-Phospho-beta-D-ribosylamine → ADP + N1-(5-Phospho-D-ribosyl)glycinamide + H+ + phosphate in the cytoplasm. phosphoribosylglycinamide synthetase (EC 6.3.4.13), encoded by ERR2221158.contigs.RAST.CDS.2665.
- 10-Formyltetrahydrofolate + N1-(5-Phospho-D-ribosyl)glycinamide → N2-Formyl-N1-(5-phospho-D-ribosyl)glycinamide + H+ + 5,6,7,8-Tetrahydrofolate in the cytoplasm. phosphoribosylglycinamide formyltransferase, irreversible (EC 2.1.2.2), encoded by ERR2221158.contigs.RAST.CDS.2664.
- ATP + N2-Formyl-N1-(5-phospho-D-ribosyl)glycinamide + L-glutamine + H2O → ADP + 2-(Formamido)-N1-(5-phospho-D-ribosyl)acetamidine + L-glutamate + H+ + phosphate in the cytoplasm. Phosphoribosylformylglycinamidine Synthase (EC 6.3.5.3), encoded by ERR2221158.contigs.RAST.CDS.1043 and ERR2221158.contigs.RAST.CDS.1043 and unknown gene.
- ATP + 2-(Formamido)-N1-(5-phospho-D-ribosyl)acetamidine → ADP + 5-amino-1-(5-phospho-D-ribosyl)imidazole + 2 H+ + phosphate in the cytoplasm. phosphoribosylaminoimidazole synthase (EC 6.3.3.1), encoded by ERR2221158.contigs.RAST.CDS.2663.
- 5-amino-1-(5-phospho-D-ribosyl)imidazole + ATP + Bicarbonate → 5-amino-1-(5-phospho-D-ribosyl)imidazole-4-carboxylate + ADP + H+ + phosphate in the cytoplasm. Phosphoribosylaminoimidazole carboxylase (EC 4.1.1.21), encoded by unknown gene and ERR2221158.contigs.RAST.CDS.2662.
- 5-amino-1-(5-phospho-D-ribosyl)imidazole-4-carboxylate + L-aspartate + ATP → (S)-2-[5-Amino-1-(5-phospho-D-ribosyl)imidazole-4-carboxamido]succinate + ADP + H+ + phosphate in the cytoplasm. phosphoribosylaminoimidazolesuccinocarboxamide synthase (EC 6.3.2.6), encoded by ERR2221158.contigs.RAST.CDS.2430.

Genes: ERR2221158.contigs.RAST.CDS.2428, ERR2221158.contigs.RAST.CDS.1685, ERR2221158.contigs.RAST.CDS.2662, ERR2221158.contigs.RAST.CDS.2664, ERR2221158.contigs.RAST.CDS.1148, ERR2221158.contigs.RAST.CDS.2429, ERR2221158.contigs.RAST.CDS.2665, ERR2221158.contigs.RAST.CDS.2663, ERR2221158.contigs.RAST.CDS.2430, ERR2221158.contigs.RAST.CDS.1043

Subsystem: Purine synthesis